One subsystem of MAG1 (Sahak212/metabolic_models), a genome-scale metabolic model of an organism or community that the file does not name: 19 reactions and 1 gene.

1. Succinyl-CoA:acetyl-CoA C-acyltransferase, EC 2.3.1.16
   CoA + 3-Oxoadipyl-CoA -> Acetyl-CoA + Succinyl-CoA  (cytosol)
   Genes: gnl_Prokka_MAG1_2_891687_890530
   KEGG R00829; MetaNetX MNXR94967

2. acetyl-CoA:propanoyl-CoA 2-C-acetyltransferase, EC 2.3.1.16
   Acetyl-CoA + Propionyl-CoA <-> CoA + 2-Methylacetoacetyl-CoA  (cytosol)
   Genes: gnl_Prokka_MAG1_2_891687_890530
   KEGG R00927; MetaNetX MNXR95195

3. butanoyl-CoA:acetyl-CoA C-butanoyltransferase, EC 2.3.1.16
   Acetyl-CoA + Butyryl-CoA <-> CoA + 3-Oxohexanoyl-CoA  (cytosol)
   Genes: gnl_Prokka_MAG1_2_891687_890530
   KEGG R01177; MetaNetX MNXR95196

4. Octanoyl-CoA:acetyl-CoA C-acyltransferase, EC 2.3.1.16
   Acetyl-CoA + Octanoyl-CoA <-> CoA + 3-Oxodecanoyl-CoA  (cytosol)
   Genes: gnl_Prokka_MAG1_2_891687_890530
   KEGG R03778; MetaNetX MNXR95198

5. myristoyl-CoA:acetylCoA C-myristoyltransferase, EC 2.3.1.16
   Acetyl-CoA + Myristoyl-CoA <-> CoA + 3-Oxopalmitoyl-CoA  (cytosol)
   Genes: gnl_Prokka_MAG1_2_891687_890530
   KEGG R03991; MetaNetX MNXR95203

6. Decanoyl-CoA:acetyl-CoA C-acyltransferase, EC 2.3.1.16
   Acetyl-CoA + Decanoyl-CoA <-> CoA + 3-Oxododecanoyl-CoA  (cytosol)
   Genes: gnl_Prokka_MAG1_2_891687_890530
   KEGG R04742; MetaNetX MNXR95200

7. Hexanoyl-CoA:acetyl-CoA C-acyltransferase, EC 2.3.1.16
   Acetyl-CoA + Hexanoyl-CoA <-> CoA + 3-Oxooctanoyl-CoA  (cytosol)
   Genes: gnl_Prokka_MAG1_2_891687_890530
   KEGG R04747; MetaNetX MNXR109092

8. rxn03796, EC 2.3.1.16
   CoA + Benzoyl acetyl-CoA <-> H+ + Acetyl-CoA + Benzoyl-CoA  (cytosol)
   Genes: gnl_Prokka_MAG1_2_891687_890530
   KEGG R05506; MetaNetX MNXR109642

9. Acyl-CoA:acetyl-CoA C-acyltransferase, EC 2.3.1.16
   Acetyl-CoA + Acyl-CoA <-> CoA + 3-Oxoacyl-CoA  (cytosol)
   Genes: gnl_Prokka_MAG1_2_891687_890530
   KEGG R00391; MetaNetX MNXR100928

10. Lauroyl-CoA:acetyl-CoA C-acyltransferase, EC 2.3.1.16
   Acetyl-CoA + Lauroyl-CoA <-> CoA + 3-Oxotetradecanoyl-CoA  (cytosol)
   Genes: gnl_Prokka_MAG1_2_891687_890530
   KEGG R03858; MetaNetX MNXR95201

11. rxn07681, EC 2.3.1.16
   Acetyl-CoA + OPC6-CoA <-> CoA + 3-Oxo-OPC8-CoA  (cytosol)
   Genes: gnl_Prokka_MAG1_2_891687_890530
   KEGG R07891; MetaNetX MNXR111474

12. rxn07685, EC 2.3.1.16
   Acetyl-CoA + OPC4-CoA <-> CoA + 3-Oxo-OPC6-CoA  (cytosol)
   Genes: gnl_Prokka_MAG1_2_891687_890530
   KEGG R07895; MetaNetX MNXR111478

13. rxn07689, EC 2.3.1.16
   Acetyl-CoA + (+)-7-Isojasmonic acid CoA <-> CoA + 3-Oxo-OPC4-CoA  (cytosol)
   Genes: gnl_Prokka_MAG1_2_891687_890530
   KEGG R07899; MetaNetX MNXR111482

14. rxn07727, EC 2.3.1.16
   Acetyl-CoA + (4Z,7Z,10Z,13Z,16Z,19Z)-Docosahexaenoyl-CoA <-> CoA + (6Z,9Z,12Z,15Z,18Z,21Z)-3-Oxotetracosahexa-6,9,12,15,18,21-enoyl-CoA  (cytosol)
   Genes: gnl_Prokka_MAG1_2_891687_890530
   KEGG R07937; MetaNetX MNXR111520

15. rxn07743, EC 2.3.1.16
   Acetyl-CoA + (4Z,7Z,10Z,13Z,16Z)-Docosapentaenoyl-CoA <-> CoA + (6Z,9Z,12Z,15Z,18Z)-3-Oxotetracosapenta-6,9,12,15,18-enoyl-CoA  (cytosol)
   Genes: gnl_Prokka_MAG1_2_891687_890530
   KEGG R07953; MetaNetX MNXR111536

16. 7-methyl-3-oxo-6-octenoyl-CoA:acetyl-CoA C-acyltransferase, EC 2.3.1.16
   CoA + 7-Methyl-3-oxo-6-octenoyl-CoA <-> Acetyl-CoA + 5-Methylhex-4-enoyl-CoA  (cytosol)
   Genes: gnl_Prokka_MAG1_2_891687_890530
   KEGG R08091; MetaNetX MNXR111670

17. 3-methylcrotonyl-CoA:acetyl-CoA C-acyltransferase, EC 2.3.1.16
   CoA + 5-Methyl-3-oxo-4-hexenoyl-CoA <-> H+ + Acetyl-CoA + Dimethylacryloyl-CoA  (cytosol)
   Genes: gnl_Prokka_MAG1_2_891687_890530
   KEGG R08095; MetaNetX MNXR111674

18. acetyl-CoA C-acyltransferase, putative / 3-ketoacyl-CoA thiolase, putative, EC 2.3.1.16
   CoA + 3alpha,7alpha-Dihydroxy-5beta-24-oxocholestanoyl-CoA -> Propionyl-CoA + Chenodeoxyglycocholoyl-CoA  (cytosol)
   Genes: gnl_Prokka_MAG1_2_891687_890530

19. 3-ketoacyl-CoA thiolase, EC 2.3.1.16
   CoA + 3-Oxostearoyl-CoA -> H+ + Acetyl-CoA + Palmitoyl-CoA  (cytosol)
   Genes: gnl_Prokka_MAG1_2_891687_890530

Subsystem: jasmonic acid biosynthesis